De Novo Triacylglycerol Biosynthesis TG(i-22:0/12:0/a-15:0) (SMP0111494, PW112537)

Organism: Bos taurus
Category: Metabolic

Description:
A triglyceride (TG, triacylglycerol, TAG, or triacylglyceride) is an ester derived from glycerol and three fatty acids. Triglycerides are the main constituents of body fat in humans and other animals, as well as vegetable fat. They are also present in the blood to enable the bidirectional transference of adipose fat and blood glucose from the liver, and are a major component of human skin oils (Wikipedia). De novo biosynthesis of triglycerides is also known as the phosphatidic acid pathway, and it is mainly associated with the liver and adipose tissue. All membrane-localized enzymes are coloured dark green in the image. First, dihydroxyacetone phosphate (or glycerone phosphate) from glycolysis is used by the cytosolic enzyme glycerol-3-phosphate dehydrogenase [NAD(+)] to synthesize sn-glycerol 3-phosphate. Second, the mitochondrial outer membrane enzyme glycerol-3-phosphate acyltransferase esterifies an acyl-group to the sn-1 position of sn-glycerol 3-phosphate to form 1-acyl-sn-glycerol 3-phosphate (lysophosphatidic acid or LPA). The next three steps are localized to the endoplasmic reticulum membrane. The enzyme 1-acyl-sn-glycerol-3-phosphate acyltransferase converts LPA into phosphatidic acid (1,2-diacyl-sn-glycerol 3-phosphate) by esterifying an acyl-group to the sn-2 position of the glycerol backbone. Next, magnesium-dependent phosphatidate phosphatase catalyzes the conversion of phosphatidic acid into diacylglycerol. Last, the enzyme diacylglycerol O-acyltransferase synthesizes triacylglycerol from diacylglycerol and a fatty acyl-CoA.

Proteins:
Glycerol-3-phosphate dehydrogenase [NAD(+)], cytoplasmic (GPD1, Q5EA88); Dihydroxyacetone phosphate acyltransferase (GNPAT, A4IF87); Lipin 1 (LPIN1, E1BPE8); Diacylglycerol O-acyltransferase 1 (DGAT1, Q8MK44); 1-acyl-sn-glycerol-3-phosphate acyltransferase alpha (AGPAT1, Q95JH2)

Metabolites:
Anteisopentadecanoyl-CoA; Coenzyme A; DG(i-22:0/12:0/0:0); Dihydroxyacetone phosphate; Glycerol 3-phosphate; Hydrogen Ion; Isodocosanoyl-CoA; LPA(i-22:0/0:0); Lauroyl-CoA; NAD; NADH; PA(i-22:0/12:0); Phosphate; TG(i-22:0/12:0/a-15:0); Water

Steps:
1. NADH + Dihydroxyacetone phosphate + Hydrogen Ion => NAD + Glycerol 3-phosphate; enzyme: Glycerol-3-phosphate dehydrogenase [NAD(+)], cytoplasmic (GPD1)
2. Isodocosanoyl-CoA + Glycerol 3-phosphate => Coenzyme A + LPA(i-22:0/0:0); enzyme: Dihydroxyacetone phosphate acyltransferase (GNPAT)
3. Transport: LPA(i-22:0/0:0) [Mitochondrial Outer Membrane] => LPA(i-22:0/0:0) [Endoplasmic Reticulum Membrane]
4. LPA(i-22:0/0:0) + Lauroyl-CoA => Coenzyme A + PA(i-22:0/12:0); enzyme: 1-acyl-sn-glycerol-3-phosphate acyltransferase alpha (AGPAT1)
5. Water + PA(i-22:0/12:0) => DG(i-22:0/12:0/0:0) + Phosphate; enzyme: Lipin 1 (LPIN1)
6. Anteisopentadecanoyl-CoA + DG(i-22:0/12:0/0:0) => Coenzyme A + TG(i-22:0/12:0/a-15:0); enzyme: Diacylglycerol O-acyltransferase 1 (DGAT1)

Linked pathways:
Glycolysis via Dihydroxyacetone phosphate